Exchange and demand reactions in an organism or community that the file does not name
Subsystem of filtered-Reactions.tbl (DriesClose/Validation-PaRMMoSaHN), a genome-scale metabolic model of an organism or community that the file does not name. It holds 146 reactions.

Boundary reactions, extracellular space, leaves the system: TRHL; L-Glutamate; L-Lysine; L-Aspartate; L-Glutamine; Ornithine; Urea; Choline; D-Ribose; L-Leucine; Galactose; Putrescine; Xylose; Maltose; Nitrate; Taurine; L-Arabinose; Spermidine; H2S2O3; BET; Vitamin B12; Uracil; Cytidine; XAN; Guanosine; L-Malate; Citrate; L-Alanine; BIOT; Riboflavin; Pyruvate; L-Asparagine; D-Fructose; Fumarate; GABA; GLUM; gamma-butyrobetaine; GLCN; LACT; L-Lactate; D-Mannitol; Molybdate; Nitrite; Propionate; PPi; Puromycin; L-Rhamnose; Succinate; Xanthosine; Allantoin; Butyrate; L-Fucose; Carnitine; Deoxyguanosine; D-Lactate; D-Galactonate; Hg2+; Maltotetraose; S-Adenosyl-L-methionine; Pb; 4-Hydroxyphenylacetate; D-Arabinose; Maltoheptaose; Maltodextrin; Benzoate; 4-Hydroxybenzoate; Itaconate; mql7; Menaquinone 7; methymenaquinol 7; methylmenaquinone 7; D-Mannose; Stachyose; Deoxycholate; Folate; Glycogen; Amylotriose; CO2; O2; 5-Methylthio-D-ribose; (R)-1,2-Propanediol; 1,2-Propanediol; Acetaldehyde; HCN; DMSO; Methyl sulfide; Ethanol; Formaldehyde; D-Glyceraldehyde; H2O2; H2S; H2; indol; Nitrous oxide; NO; Propanal; (CH3)3NO; MTTL; Methane; CO; Methanol; N2; hn; n-Butanol; Acetone; 1,3-Propanediol; Formate; L-Inositol.
Boundary reactions, extracellular space, both ways: Phosphate; D-Glucose; Heme; Mn2+; Zn2+; Sulfate; L-Arginine; L-Histidine; L-Proline; Co2+; L-Valine; L-Threonine; Ni2+; Thiamin; L-Isoleucine; fe3; H+; Na+; L-Methionine; L-Cysteine; L-Tyrosine; L-Serine; Acetate; Ca2+; Cd2+; Cu2+; Fe2+; Glycine; K+; L-Tryptophan; Cl-; Mg; H2O; NH3; L-Phenylalanine; GSH.
Boundary reactions, cytosol, leaves the system: p-Cresol; Biomass.